Pathway: Nicotinate and nicotinamide metabolism - Orientia tsutsugamushi Ikeda
KEGG pathway ott00760
Organism: Orientia tsutsugamushi Ikeda (Prokaryotes > Bacteria > Alphaproteobacteria > Orientia)
Genes are placed on KEGG's reference pathway by orthology. The organism may not use every step.
Class: Metabolism > Metabolism of cofactors and vitamins

[Reactions]
- NAD+ => NADP+. ATP + NAD+ <=> ADP + NADP+ (R00104, EC 2.7.1.23). Catalysed by NAD+ kinase: ppnK (OTT_0743).
- Nicotinamide D-ribonucleotide => Nicotinate D-ribonucleotide. Nicotinamide D-ribonucleotide + H2O <=> Nicotinate D-ribonucleotide + Ammonia (R02322, EC 3.5.1.42). Catalysed by nicotinamide-nucleotide amidase: cinA (OTT_1075).
